A KEGG organism pathway
Organism: Mus caroli (Ryukyu mouse) (Eukaryotes > Animals > Mammals > Rodents) (part 2 of 3)
The steps and any description are KEGG's general ones. This genome's genes are matched to them by orthology.

## Further reactions
Pyruvate <=> Acetyl-CoA. Pyruvate + CoA + NAD+ <=> Acetyl-CoA + CO2 + NADH + H+ (R00209, EC 1.2.1.104). Catalysed by pyruvate dehydrogenase E1 component subunit alpha: Pdha1 (110286532), Pdha2 (110291389); pyruvate dehydrogenase E1 component subunit beta: Pdhb (110309029); dihydrolipoyl dehydrogenase: Dld; pyruvate dehydrogenase E2 component (dihydrolipoyllysine-residue acetyltransferase): Dlat (110301094).
Oxaloacetate <=> Phosphoenolpyruvate. GTP + Oxaloacetate <=> GDP + Phosphoenolpyruvate + CO2 (R00431, EC 4.1.1.32). Catalysed by phosphoenolpyruvate carboxykinase (GTP): Pck1 (110283952), Pck2 (110309202).
Oxaloacetate <=> Phosphoenolpyruvate. ITP + Oxaloacetate <=> IDP + Phosphoenolpyruvate + CO2 (R00726, EC 4.1.1.32). Catalysed by phosphoenolpyruvate carboxykinase (GTP): Pck1, Pck2.
Sinapyl alcohol <=> Syringyl lignin (R03919, EC 1.11.1.7). Catalysed by peroxiredoxin 6: Prdx6 (110297143).
3,4-Dihydroxy-L-phenylalanine <=> Dopamine. 3,4-Dihydroxy-L-phenylalanine <=> Dopamine + CO2 (R02080, EC 4.1.1.28). Catalysed by aromatic-L-amino-acid/L-tryptophan decarboxylase: Ddc.
Dopamine <=> 3,4-Dihydroxyphenylacetaldehyde. Dopamine + H2O + Oxygen <=> 3,4-Dihydroxyphenylacetaldehyde + Ammonia + Hydrogen peroxide (R04300, EC 1.4.3.21, 1.4.3.4). Catalysed by monoamine oxidase: Maoa (110286552), Maob (110287084); primary-amine oxidase: Aoc3 (110305611), Aoc2 (110305720).
L-Tyrosine <=> 3-(4-Hydroxyphenyl)pyruvate. L-Tyrosine + H2O + Oxygen <=> 3-(4-Hydroxyphenyl)pyruvate + Ammonia + Hydrogen peroxide (R00729, EC 1.4.3.2). Catalysed by L-amino-acid oxidase: 110293665, Il4i1 (110299207), 110304492.
L-Tyrosine <=> 3,4-Dihydroxy-L-phenylalanine. L-Tyrosine + Oxygen <=> 3,4-Dihydroxy-L-phenylalanine + H2O (R00731, EC 1.14.18.1). Catalysed by tyrosinase: Tyr (110298406).
L-Tyrosine <=> 3-(4-Hydroxyphenyl)pyruvate. L-Tyrosine + 2-Oxoglutarate <=> 3-(4-Hydroxyphenyl)pyruvate + L-Glutamate (R00734, EC 2.6.1.1, 2.6.1.5). Catalysed by tyrosine aminotransferase: Tat; aspartate aminotransferase, cytoplasmic: Got1, Got1l1; aspartate aminotransferase, mitochondrial: Got2.
L-Tyrosine <=> Tyramine. L-Tyrosine <=> Tyramine + CO2 (R00736, EC 4.1.1.28). Catalysed by aromatic-L-amino-acid/L-tryptophan decarboxylase: Ddc.
Tyramine <=> Dopamine. Tyramine + Oxygen + NADH + H+ <=> Dopamine + NAD+ + H2O (R02383, EC 1.14.18.1). Catalysed by tyrosinase: Tyr.
L-Tyrosine <=> 3,4-Dihydroxy-L-phenylalanine. L-Tyrosine + Tetrahydrobiopterin + Oxygen <=> 3,4-Dihydroxy-L-phenylalanine + 4a-Hydroxytetrahydrobiopterin (R07212, EC 1.14.16.2). Catalysed by tyrosine 3-monooxygenase: Th (110298803).
Coniferyl alcohol <=> Guaiacyl lignin (R02596, EC 1.11.1.7). Catalysed by peroxiredoxin 6: Prdx6.
4-Coumaryl alcohol <=> p-Hydroxyphenyl lignin (R04007, EC 1.11.1.7). Catalysed by peroxiredoxin 6: Prdx6.
Dimethylallyl diphosphate <=> tRNA containing 6-isopentenyladenosine. Dimethylallyl diphosphate + tRNA adenine <=> Diphosphate + tRNA containing 6-isopentenyladenosine (R01122, EC 2.5.1.75). Catalysed by tRNA dimethylallyltransferase: Trit1 (110292239).
Menaquinone <=> Menaquinol. Menaquinone + H+ + NADH <=> Menaquinol + NAD+ (R02964, EC 1.6.5.2). Catalysed by NAD(P)H dehydrogenase (quinone): Nqo1 (110300906).
Menaquinol <=> 2,3-Epoxymenaquinone. 2,3-Epoxymenaquinone + Gla protein + H2O <=> Menaquinol + Gla protein precursor + CO2 + Oxygen (R09991, EC 4.1.1.90). Catalysed by vitamin K-dependent gamma-carboxylase: Ggcx (110295983).
Menaquinone <=> 2,3-Epoxymenaquinone. 2,3-Epoxymenaquinone + Dithiothreitol <=> Menaquinone + Oxidized dithiothreitol + H2O (R09992, EC 1.17.4.4). Catalysed by vitamin-K-epoxide reductase (warfarin-sensitive): Vkorc1l1 (110295344), Vkorc1 (110298355).
Phylloquinol <=> Phylloquinone. Phylloquinone + NADH + H+ <=> Phylloquinol + NAD+ (R03816, EC 1.6.5.2). Catalysed by NAD(P)H dehydrogenase (quinone): Nqo1.
Phylloquinone <=> Vitamin K1 epoxide. Phylloquinone + Oxidized dithiothreitol + H2O <=> Vitamin K1 epoxide + Dithiothreitol (R03511, EC 1.17.4.4). Catalysed by vitamin-K-epoxide reductase (warfarin-sensitive): Vkorc1l1, Vkorc1.
Phylloquinol <=> Vitamin K1 epoxide. Gla protein + Vitamin K1 epoxide + H2O <=> Gla protein precursor + Phylloquinol + CO2 + Oxygen (R05144, EC 4.1.1.90). Catalysed by vitamin K-dependent gamma-carboxylase: Ggcx.
L-Histidine <=> Histamine. L-Histidine <=> Histamine + CO2 (R01167, EC 4.1.1.22). Catalysed by histidine decarboxylase: Hdc (110285423).
2-Oxoglutarate <=> Succinyl-CoA. 2-Oxoglutarate + CoA + NAD+ <=> Succinyl-CoA + CO2 + NADH + H+ (R08549, EC 1.2.1.105). Catalysed by 2-oxoglutarate dehydrogenase E1 component: Ogdh (110305771), Ogdhl (110309037); dihydrolipoyl dehydrogenase: Dld; 2-oxoglutarate dehydrogenase E2 component (dihydrolipoamide succinyltransferase): Dlst (110306416).
L-Glutamate <=> L-Glutamyl 5-phosphate. ATP + L-Glutamate <=> ADP + L-Glutamyl 5-phosphate (R00239, EC 2.7.2.11). Catalysed by delta-1-pyrroline-5-carboxylate synthetase: Aldh18a1 (110286113).
L-Glutamate <=> N-Acetyl-L-glutamate. Acetyl-CoA + L-Glutamate <=> CoA + N-Acetyl-L-glutamate (R00259, EC 2.3.1.1). Catalysed by N-acetylglutamate synthase: Nags (110305773).
Uroporphyrinogen I <=> Coproporphyrinogen I. Uroporphyrinogen I <=> Coproporphyrinogen I + 4 CO2 (R04972, EC 4.1.1.37). Catalysed by uroporphyrinogen decarboxylase: Urod.
Coproporphyrinogen III <=> Coproporphyrin III. Coproporphyrinogen III + 3 Oxygen <=> Coproporphyrin III + 3 Hydrogen peroxide (R04178, EC 1.3.3.15). Catalysed by protoporphyrinogen/coproporphyrinogen III oxidase: Ppox.
Heme <=> Biliverdin. Heme + 3 [Reduced NADPH---hemoprotein reductase] + 3 Oxygen <=> Biliverdin + CO + Fe2+ + 3 [Oxidized NADPH---hemoprotein reductase] + 3 H2O (R00311, EC 1.14.14.18). Catalysed by heme oxygenase 1: Hmox1 (110300233); heme oxygenase 2: Hmox2 (110311757).
Heme <=> Heme O. Heme + H2O + trans,trans-Farnesyl diphosphate <=> Heme O + Diphosphate (R07411, EC 2.5.1.141). Catalysed by heme o synthase: Cox10 (110305849).
Heme O <=> Heme A. Heme O + H2O + 2 Acceptor <=> Heme A + 2 Reduced acceptor (R07412, EC 1.17.99.9). Catalysed by heme a synthase: Cox15 (110285442).
3-Phospho-D-glycerate <=> 3-Phospho-D-glyceroyl phosphate. ATP + 3-Phospho-D-glycerate <=> ADP + 3-Phospho-D-glyceroyl phosphate (R01512, EC 2.7.2.3). Catalysed by phosphoglycerate kinase: 110284057, Pgk1 (110286332), 110291067.
3-Phospho-D-glycerate <=> 3-Phosphonooxypyruvate. 3-Phospho-D-glycerate + NAD+ <=> 3-Phosphonooxypyruvate + NADH + H+ (R01513, EC 1.1.1.95). Catalysed by D-3-phosphoglycerate dehydrogenase / 2-oxoglutarate reductase: Phgdh (110291887).
L-Serine <=> Pyruvate. L-Serine <=> Pyruvate + Ammonia (R00220, EC 4.3.1.17, 4.3.1.19). Catalysed by L-serine/L-threonine ammonia-lyase: Sdsl (110294432), Sds (110295099).
L-Serine <=> O-Phospho-L-serine. O-Phospho-L-serine + H2O <=> L-Serine + Orthophosphate (R00582, EC 3.1.3.3). Catalysed by phosphoserine phosphatase: Psph (110294684).
O-Phospho-L-serine <=> 3-Phosphonooxypyruvate. O-Phospho-L-serine + 2-Oxoglutarate <=> 3-Phosphonooxypyruvate + L-Glutamate (R04173, EC 2.6.1.52). Catalysed by phosphoserine aminotransferase: Psat1 (110285401).
L-Serine <=> L-Cysteine. L-Serine + Hydrogen sulfide <=> L-Cysteine + H2O (R00891, EC 4.2.1.22). Catalysed by cystathionine beta-synthase: Cbs (110312342).
L-Serine <=> L-Cystathionine. L-Serine + L-Homocysteine <=> L-Cystathionine + H2O (R01290, EC 4.2.1.22). Catalysed by cystathionine beta-synthase: Cbs.
L-Cystathionine <=> L-Cysteine. L-Cystathionine + H2O <=> L-Cysteine + Ammonia + 2-Oxobutanoate (R01001, EC 4.4.1.1). Catalysed by cystathionine gamma-lyase: Cth (110291304).
L-Cystathionine <=> L-Homocysteine. L-Cystathionine + H2O <=> L-Homocysteine + Ammonia + Pyruvate (R01286, EC 4.4.1.13). Catalysed by kynurenine---oxoglutarate transaminase / cysteine-S-conjugate beta-lyase / glutamine---phenylpyruvate transaminase: Kyat1 (110290062), Kyat3 (110290637).
L-Homocysteine <=> L-Methionine. 5-Methyltetrahydrofolate + L-Homocysteine <=> Tetrahydrofolate + L-Methionine (R00946, EC 2.1.1.13). Catalysed by 5-methyltetrahydrofolate--homocysteine methyltransferase: Mtr (110307980).
2-Oxo-5-methylthiopentanoic acid <=> Homomethionine. 2-Oxo-5-methylthiopentanoic acid + L-Amino acid <=> Homomethionine + 2-Oxo acid (R08622, EC 2.6.1.-). Catalysed by branched-chain amino acid aminotransferase: Bcat1, Bcat2.
L-Homocysteine <=> L-Methionine. Betaine + L-Homocysteine <=> N,N-Dimethylglycine + L-Methionine (R02821, EC 2.1.1.5). Catalysed by betaine-homocysteine S-methyltransferase: Bhmt (110307549).
L-Homocysteine <=> L-Methionine. S-Methyl-L-methionine + L-Homocysteine <=> 2 L-Methionine (R11063, EC 2.1.1.10). Catalysed by homocysteine S-methyltransferase: Bhmt2 (110307603).
D-Glycerate <=> 2-Phospho-D-glycerate. D-Glycerate + ATP <=> 2-Phospho-D-glycerate + ADP (R08572, EC 2.7.1.165). Catalysed by glycerate 2-kinase: Glyctk (110301711).
2-Phospho-D-glycerate <=> Phosphoenolpyruvate. 2-Phospho-D-glycerate <=> Phosphoenolpyruvate + H2O (R00658, EC 4.2.1.11). Catalysed by enolase 1/2/3: Eno1 (110292258), Eno2 (110296282), Eno3 (110305572); enolase 4: Eno4 (110285471).
2-Phospho-D-glycerate <=> 3-Phospho-D-glycerate (R01518, EC 5.4.2.11). Catalysed by 2,3-bisphosphoglycerate-dependent phosphoglycerate mutase: Pgam1 (110285594), Pgam2 (110305623); bisphosphoglycerate/phosphoglycerate mutase: Bpgm (110296243).
Ammonia <=> L-Glutamine. L-Glutamine + H2O <=> L-Glutamate + Ammonia (R00256, EC 3.5.1.2, 6.3.5.5). Catalysed by glutaminase: Gls (110292585), Gls2 (110304085); carbamoyl-phosphate synthase / aspartate carbamoyltransferase / dihydroorotase: Cad.
L-Proline <=> (S)-1-Pyrroline-5-carboxylate. L-Proline + NAD+ <=> (S)-1-Pyrroline-5-carboxylate + NADH + H+ (R01248, EC 1.5.1.2). Catalysed by pyrroline-5-carboxylate reductase: Pycr2 (110292260), Pycr1 (110305649), Pycr3 (110310540).
L-Proline <=> (S)-1-Pyrroline-5-carboxylate. L-Proline + NADP+ <=> (S)-1-Pyrroline-5-carboxylate + NADPH + H+ (R01251, EC 1.5.1.2). Catalysed by pyrroline-5-carboxylate reductase: Pycr2, Pycr1, Pycr3.
L-Proline <=> (S)-1-Pyrroline-5-carboxylate. L-Proline + Quinone <=> (S)-1-Pyrroline-5-carboxylate + Hydroquinone (R01253, EC 1.5.5.2). Catalysed by proline dehydrogenase: Prodh (110311823).
ATP + Glycerol <=> ADP + sn-Glycerol 3-phosphate (R00847, EC 2.7.1.30). Catalysed by glycerol kinase: 110284801, Gk (110286483), 110289064, Gk2 (110294662).
ATP + Glycerone <=> ADP + Glycerone phosphate (R01011, EC 2.7.1.29). Catalysed by triose/dihydroxyacetone kinase / FAD-AMP lyase (cyclizing): Tkfc (110285965).
ADP <=> ATP. ATP + H2O <=> ADP + Orthophosphate (R00086, EC 3.6.1.15, 3.6.1.5, 3.6.1.-). Catalysed by adenosinetriphosphatase: Entpd2 (110287444); apyrase: Entpd1 (110285484), Entpd3 (110302145), Entpd8 (110308986); nucleoside-triphosphatase: Ntpcr (110300414).
ATP + 1-Acylglycerol <=> ADP + 1-Acyl-sn-glycerol 3-phosphate (R02757, EC 2.7.1.94). Catalysed by acylglycerol kinase: Agk (110296242).
Links 1-Acylglycerol and Glycerol. 1-Acylglycerol + H2O <=> Glycerol + Fatty acid (R01351, EC 3.1.1.23). Catalysed by abhydrolase domain-containing protein 16A: Abhd16a (110312436).
Links Glycerol and D-Glyceraldehyde. Glycerol + NAD+ <=> D-Glyceraldehyde + NADH + H+ (R01036, EC 1.1.1.21). Catalysed by aldehyde reductase: Akr1b10 (110295915), 110295916, Akr1b1 (110296013).
Links D-Glyceraldehyde and D-Glycerate. D-Glyceraldehyde + NAD+ + H2O <=> D-Glycerate + NADH + H+ (R01752, EC 1.2.1.3). Catalysed by aldehyde dehydrogenase (NAD+): Aldh1b1, Aldh2, Aldh16a1, Aldh3a2; aldehyde dehydrogenase family 9 member A1: Aldh9a1; aldehyde dehydrogenase family 7 member A1: Aldh7a1.
Links Glycerol and Triacylglycerol. Glycerol + Fatty acid <=> Triacylglycerol (R01350, EC 3.1.1.34). Catalysed by lipoprotein lipase: Lpl (110299545).
Links Triacylglycerol and 1,2-Diacyl-sn-glycerol. Triacylglycerol + H2O <=> 1,2-Diacyl-sn-glycerol + Fatty acid (R02250, EC 3.1.1.3). Catalysed by bile salt-stimulated lipase: Cel (110290147); patatin-like phospholipase domain-containing protein 3: Pnpla3 (110310684); pancreatic triacylglycerol lipase: Pnlip (110285875); pancreatic lipase-related protein 1: Pnliprp1 (110285749); pancreatic lipase-related protein 2: Pnliprp2 (110285618); gastric triacylglycerol lipase: Lipf (110285414); patatin-like phospholipase domain-containing protein 2: Pnpla2 (110298572); hepatic triacylglycerol lipase: Lipc (110302603); endothelial lipase: Lipg (110284645).
1,2-Diacyl-sn-glycerol <=> Phosphatidate. Phosphatidate + H2O <=> 1,2-Diacyl-sn-glycerol + Orthophosphate (R02239, EC 3.1.3.4). Catalysed by phospholipid phosphatase: Plpp3 (110292859), Plpp2 (110303185), Plpp1 (110307554); phosphatidate phosphatase LPIN: Lpin3 (110290456), Lpin1 (110307500), Lpin2 (110312521); diacylglycerol diphosphate phosphatase / phosphatidate phosphatase: Plpp4 (110298110), Plpp5 (110299981).
Phosphatidylserine <=> Phosphatidylethanolamine. Phosphatidylserine <=> Phosphatidylethanolamine + CO2 (R02055, EC 4.1.1.65). Catalysed by phosphatidylserine decarboxylase: 110283893, Pisd (110293852).
Phosphatidylethanolamine <=> Phosphatidate. Phosphatidylethanolamine + H2O <=> Ethanolamine + Phosphatidate (R02051, EC 3.1.4.4). Catalysed by phospholipase D1/2: Pld1 (110290757), Pld2 (110304819); phospholipase D3/4: Pld3 (110297422), Pld4 (110307132).
Phosphatidate <=> CDP-diacylglycerol. CTP + Phosphatidate <=> Diphosphate + CDP-diacylglycerol (R01799, EC 2.7.7.41). Catalysed by phosphatidate cytidylyltransferase: Cds1 (110295340), Cds2 (110311594).
Phosphatidylcholine <=> Phosphatidate. Phosphatidylcholine + H2O <=> Phosphatidate + Choline (R01310, EC 3.1.4.4). Catalysed by phospholipase D1/2: Pld1, Pld2; phospholipase D3/4: Pld3, Pld4.
Phosphatidate <=> 1-Acyl-sn-glycerol 3-phosphate. Phosphatidate + CoA <=> 1-Acyl-sn-glycerol 3-phosphate + Acyl-CoA (R02241, EC 2.3.1.51). Catalysed by lysophosphatidate acyltransferase: Agpat2 (110310160), Agpat1 (110312431); lysocardiolipin and lysophospholipid acyltransferase: Lclat1 (110283975); lysophospholipid acyltransferase 1/2: Mboat2 (110306867), Mboat1 (110308057); lysophosphatidic acid acyltransferase / lysophosphatidylinositol acyltransferase: Agpat4 (110283831), Agpat3 (110302867); lysophosphatidiate acyltransferase: Agpat5 (110300134).
1,2-Diacyl-sn-glycerol <=> Phosphatidate. ATP + 1,2-Diacyl-sn-glycerol <=> ADP + Phosphatidate (R02240, EC 2.7.1.107). Catalysed by diacylglycerol kinase (ATP): Dgkk (110287220), Dgkz (110290399), Dgkd (110290773), Dgkq (110294167), Dgki (110296164), Dgka (110304105), Dgke (110306000), Dgkb (110306666), Dgkh (110309269), Dgkg (110311403).
Links Triacylglycerol and 1,2-Diacyl-sn-glycerol. Triacylglycerol + CoA <=> 1,2-Diacyl-sn-glycerol + Acyl-CoA (R02251, EC 2.3.1.20). Catalysed by diacylglycerol O-acyltransferase 1: Dgat1 (110310326); diacylglycerol O-acyltransferase 2: Dgat2 (110298238).
Phosphatidylcholine <=> (9Z,12Z,15Z)-Octadecatrienoic acid. Phosphatidylcholine + H2O <=> 1-Acyl-sn-glycero-3-phosphocholine + (9Z,12Z,15Z)-Octadecatrienoic acid (R07859, EC 3.1.1.4). Catalysed by secretory phospholipase A2: Pla2g12a (110291110), Pla2g5 (110292815), Pla2g2a (110292816), Pla2g2c (110293160), Pla2g2d (110293232), Pla2g2e (110293697), Pla2g2f (110293705), Pla2g1b (110295155), Pla2g12b (110303363), Pla2g3 (110306129), 110311666; phospholipase B1, membrane-associated: Plb1 (110294493); cytosolic phospholipase A2: Pla2g4b (110284581), Pla2g4f (110289370), Pla2g4d (110289583), Pla2g4e (110290316), Pla2g4a (110294088), Pla2g4c (110298861); calcium-independent phospholipase A2: Pla2g6 (110310640); HRAS-like suppressor 3: 110285658.
Phosphatidylcholine <=> (9Z,12Z,15Z)-Octadecatrienoic acid. Phosphatidylcholine + H2O <=> 2-Acyl-sn-glycero-3-phosphocholine + (9Z,12Z,15Z)-Octadecatrienoic acid (R07860, EC 3.1.1.32). Catalysed by HRAS-like suppressor 3: 110285658.
Phosphatidylethanolamine <=> 1,2-Diacyl-sn-glycerol. Phosphatidylethanolamine + H2O <=> 1,2-Diacyl-sn-glycerol + Ethanolamine phosphate (R02052, EC 3.1.4.62). Catalysed by sphingomyelin synthase / ceramide phosphoethanolamine synthase / phosphatidylethanolamine phospholipase C: Sgms1 (110285283), Sgms2 (110291657); ceramide phosphoethanolamine synthase / phosphatidylethanolamine phospholipase C: Samd8 (110309691).
Phosphatidylethanolamine <=> Phosphatidyl-N-methylethanolamine. S-Adenosyl-L-methionine + Phosphatidylethanolamine <=> S-Adenosyl-L-homocysteine + Phosphatidyl-N-methylethanolamine (R02056, EC 2.1.1.17). Catalysed by phosphatidylethanolamine/phosphatidyl-N-methylethanolamine N-methyltransferase: Pemt (110305820).
Phosphatidyl-N-methylethanolamine <=> Phosphatidyl-N-dimethylethanolamine. S-Adenosyl-L-methionine + Phosphatidyl-N-methylethanolamine <=> S-Adenosyl-L-homocysteine + Phosphatidyl-N-dimethylethanolamine (R03424, EC 2.1.1.71). Catalysed by phosphatidylethanolamine/phosphatidyl-N-methylethanolamine N-methyltransferase: Pemt.
Phosphatidyl-N-dimethylethanolamine <=> Phosphatidylcholine. S-Adenosyl-L-methionine + Phosphatidyl-N-dimethylethanolamine <=> S-Adenosyl-L-homocysteine + Phosphatidylcholine (R01320, EC 2.1.1.71). Catalysed by phosphatidylethanolamine/phosphatidyl-N-methylethanolamine N-methyltransferase: Pemt.
Phosphatidylethanolamine <=> 1,2-Diacyl-sn-glycerol. CDP-ethanolamine + 1,2-Diacyl-sn-glycerol <=> CMP + Phosphatidylethanolamine (R02057, EC 2.7.8.1). Catalysed by ethanolaminephosphotransferase: Selenoi (110294326); choline/ethanolamine phosphotransferase: Cept1 (110291241).
Phosphatidylserine <=> Phosphatidylethanolamine. Phosphatidylethanolamine + L-Serine <=> Phosphatidylserine + Ethanolamine (R07376, EC 2.7.8.29). Catalysed by phosphatidylserine synthase 2: Ptdss2 (110298796).
ADP <=> ATP. ATP + NDP <=> ADP + Nucleoside triphosphate (R00331, EC 2.7.4.6). Catalysed by nucleoside-diphosphate kinase: Nme3 (110283835), Nme4 (110283895), Nme7 (110290609), Nme6 (110301716), 110304443, Nme1 (110304444), 110308346; adenylate/nucleoside-diphosphate kinase: Ak9 (110303677).
L-Ornithine <=> L-Glutamate 5-semialdehyde. L-Ornithine + 2-Oxoglutarate <=> L-Glutamate 5-semialdehyde + L-Glutamate (R00667, EC 2.6.1.13). Catalysed by ornithine--oxo-acid transaminase: Oat (110298858).
L-Glutamate 5-semialdehyde <=> L-Glutamyl 5-phosphate. L-Glutamate 5-semialdehyde + Orthophosphate + NADP+ <=> L-Glutamyl 5-phosphate + NADPH + H+ (R03313, EC 1.2.1.41). Catalysed by delta-1-pyrroline-5-carboxylate synthetase: Aldh18a1.
L-Ornithine <=> Putrescine. L-Ornithine <=> Putrescine + CO2 (R00670, EC 4.1.1.17). Catalysed by ornithine decarboxylase: 110293736, Odc1 (110306722).
N-Methylputrescine <=> 1-Methylpyrrolinium. N-Methylputrescine + Oxygen + H+ <=> 1-Methylpyrrolinium + Hydrogen peroxide + Ammonia (R04027, EC 1.4.3.21). Catalysed by primary-amine oxidase: Aoc3, Aoc2.
S-Adenosylmethioninamine + Putrescine <=> Spermidine. S-Adenosylmethioninamine + Putrescine <=> 5'-Methylthioadenosine + Spermidine (R01920, EC 2.5.1.16). Catalysed by spermidine synthase: Srm (110292778).
sn-Glycerol 3-phosphate <=> Glycerone phosphate. sn-Glycerol 3-phosphate + NAD+ <=> Glycerone phosphate + NADH + H+ (R00842, EC 1.1.1.8). Catalysed by glycerol-3-phosphate dehydrogenase (NAD+): Gpd1l (110302004), Gpd1 (110310422).
sn-Glycerol 3-phosphate <=> Glycerone phosphate. sn-Glycerol 3-phosphate + FAD <=> Glycerone phosphate + FADH2 (R00848, EC 1.1.5.3). Catalysed by glycerol-3-phosphate dehydrogenase: Gpd2 (110289297).
sn-Glycerol 3-phosphate <=> 1-Acyl-sn-glycerol 3-phosphate. sn-Glycerol 3-phosphate + Acyl-CoA <=> 1-Acyl-sn-glycerol 3-phosphate + CoA (R00851, EC 2.3.1.15). Catalysed by glycerol-3-phosphate O-acyltransferase 1/2: Gpat2 (110284259), Gpam (110285261); glycerol-3-phosphate O-acyltransferase 3/4: Gpat3 (110295009), Gpat4 (110299683).
D-Ribulose 5-phosphate <=> D-Xylulose 5-phosphate (R01529, EC 5.1.3.1). Catalysed by ribulose-phosphate 3-epimerase: Rpe (110308295).
4-Hydroxy-3-polyprenylbenzoate <=> 3,4-Dihydroxy-5-polyprenylbenzoate. 4-Hydroxy-3-polyprenylbenzoate + 2 Reduced [2Fe-2S] ferredoxin + Oxygen + 2 H+ <=> 3,4-Dihydroxy-5-polyprenylbenzoate + 2 Oxidized [2Fe-2S] ferredoxin + H2O (R08770, EC 1.14.15.45). Catalysed by 4-hydroxy-3-polyprenylbenzoate 5-hydroxylase / 2-methoxy-6-polyprenylphenol 4-hydroxylase: Coq6 (110306787).
3,4-Dihydroxy-5-polyprenylbenzoate <=> 3-Methoxy-4-hydroxy-5-polyprenylbenzoate. 3,4-Dihydroxy-5-polyprenylbenzoate + S-Adenosyl-L-methionine <=> 3-Methoxy-4-hydroxy-5-polyprenylbenzoate + S-Adenosyl-L-homocysteine (R08771, EC 2.1.1.114). Catalysed by polyprenyldihydroxybenzoate methyltransferase / 3-demethylubiquinol 3-O-methyltransferase: Coq3 (110292882).
3-Methoxy-4-hydroxy-5-polyprenylbenzoate <=> 2-Polyprenyl-6-methoxyphenol. 3-Methoxy-4-hydroxy-5-polyprenylbenzoate <=> 2-Polyprenyl-6-methoxyphenol + CO2 (R08772, EC 4.1.1.130). Catalysed by 4-hydroxy-3-methoxy-5-polyprenylbenzoate decarboxylase: Coq4 (110286820).
2-Polyprenyl-6-methoxyphenol <=> 2-Polyprenyl-6-methoxy-1,4-benzoquinone. 2-Polyprenyl-6-methoxyphenol + Oxygen <=> 2-Polyprenyl-6-methoxy-1,4-benzoquinone + H2O (R08773, EC 1.14.13.-). Catalysed by 4-hydroxy-3-polyprenylbenzoate 5-hydroxylase / 2-methoxy-6-polyprenylphenol 4-hydroxylase: Coq6.
2-Polyprenyl-6-methoxy-1,4-benzoquinone <=> 2-Polyprenyl-3-methyl-6-methoxy-1,4-benzoquinone. 2-Polyprenyl-6-methoxy-1,4-benzoquinone + S-Adenosyl-L-methionine <=> 2-Polyprenyl-3-methyl-6-methoxy-1,4-benzoquinone + S-Adenosyl-L-homocysteine (R08774). Catalysed by 2-methoxy-6-polyprenyl-1,4-benzoquinol methylase: Coq5.
2-Polyprenyl-3-methyl-6-methoxy-1,4-benzoquinone <=> 2-Polyprenyl-3-methyl-5-hydroxy-6-methoxy-1,4-benzoquinone. 2-Polyprenyl-3-methyl-6-methoxy-1,4-benzoquinone + Reduced acceptor + Oxygen <=> 2-Polyprenyl-3-methyl-5-hydroxy-6-methoxy-1,4-benzoquinone + Acceptor + H2O (R08775, EC 1.14.13.-). Catalysed by 3-demethoxyubiquinol 3-hydroxylase: Coq7.
2-Polyprenyl-3-methyl-5-hydroxy-6-methoxy-1,4-benzoquinone <=> Ubiquinone. 2-Polyprenyl-3-methyl-5-hydroxy-6-methoxy-1,4-benzoquinone + S-Adenosyl-L-methionine <=> Ubiquinone + S-Adenosyl-L-homocysteine (R08781, EC 2.1.1.64). Catalysed by polyprenyldihydroxybenzoate methyltransferase / 3-demethylubiquinol 3-O-methyltransferase: Coq3.
2-Polyprenyl-3-methyl-6-methoxy-1,4-benzoquinone <=> 2-Polyprenyl-3-methyl-5-hydroxy-6-methoxy-1,4-benzoquinone. 2-Polyprenyl-3-methyl-6-methoxy-1,4-benzoquinone + NADH + Oxygen <=> 2-Polyprenyl-3-methyl-5-hydroxy-6-methoxy-1,4-benzoquinone + NAD+ + H2O (R13408, EC 1.14.13.253). Catalysed by 3-demethoxyubiquinone 3-hydroxylase (NADH): Coq7.
D-Fructose 6-phosphate <=> D-Fructose 1,6-bisphosphate. ATP + D-Fructose 6-phosphate <=> ADP + D-Fructose 1,6-bisphosphate (R00756, EC 2.7.1.11). Catalysed by 6-phosphofructokinase 1: Pfkl (110302996), Pfkp (110307877), Pfkm (110310722).
D-Fructose 1,6-bisphosphate <=> Glycerone phosphate + D-Glyceraldehyde 3-phosphate (R01068, EC 4.1.2.13). Catalysed by fructose-bisphosphate aldolase, class I: Aldob (110293667), Aldoa (110297664), Aldoc (110304824).
D-Glyceraldehyde 3-phosphate <=> Glycerone phosphate (R01015, EC 5.3.1.1). Catalysed by triosephosphate isomerase (TIM): Tpi1 (110295997).
D-Glyceraldehyde 3-phosphate <=> 3-Phospho-D-glyceroyl phosphate. D-Glyceraldehyde 3-phosphate + Orthophosphate + NAD+ <=> 3-Phospho-D-glyceroyl phosphate + NADH + H+ (R01061, EC 1.2.1.12). Catalysed by glyceraldehyde 3-phosphate dehydrogenase (phosphorylating): 110290914, 110292590, 110296273, 110299804; glyceraldehyde-3-phosphate dehydrogenase (phosphorylating), spermatogenic: Gapdhs (110297459).
D-Glyceraldehyde 3-phosphate + D-Fructose 6-phosphate <=> D-Erythrose 4-phosphate + D-Xylulose 5-phosphate. D-Fructose 6-phosphate + D-Glyceraldehyde 3-phosphate <=> D-Erythrose 4-phosphate + D-Xylulose 5-phosphate (R01067, EC 2.2.1.1). Catalysed by transketolase: Tktl1 (110286829), Tktl2 (110300788), Tkt (110309023).
D-Glyceraldehyde 3-phosphate + Sedoheptulose 7-phosphate <=> D-Xylulose 5-phosphate + D-Ribose 5-phosphate. Sedoheptulose 7-phosphate + D-Glyceraldehyde 3-phosphate <=> D-Ribose 5-phosphate + D-Xylulose 5-phosphate (R01641, EC 2.2.1.1). Catalysed by transketolase: Tktl1, Tktl2, Tkt.
D-Ribose 5-phosphate <=> 5-Phospho-alpha-D-ribose 1-diphosphate. ATP + D-Ribose 5-phosphate <=> AMP + 5-Phospho-alpha-D-ribose 1-diphosphate (R01049, EC 2.7.6.1). Catalysed by ribose-phosphate pyrophosphokinase: Prps2 (110286493), Prps1 (110286752), Prps1l1 (110307059).
D-Ribose 5-phosphate <=> D-Ribulose 5-phosphate (R01056, EC 5.3.1.6). Catalysed by ribose 5-phosphate isomerase A: Rpia (110296523).
D-Glyceraldehyde 3-phosphate + Sedoheptulose 7-phosphate <=> D-Erythrose 4-phosphate + D-Fructose 6-phosphate. Sedoheptulose 7-phosphate + D-Glyceraldehyde 3-phosphate <=> D-Erythrose 4-phosphate + D-Fructose 6-phosphate (R08575, EC 2.2.1.2). Catalysed by transaldolase: Taldo1 (110298098).
D-Fructose 6-phosphate <=> D-Fructose 1,6-bisphosphate. D-Fructose 1,6-bisphosphate + H2O <=> D-Fructose 6-phosphate + Orthophosphate (R00762, EC 3.1.3.11). Catalysed by fructose-1,6-bisphosphatase I: Fbp1 (110307612), Fbp2 (110308180).
L-2-Aminoadipate <=> 2-Oxoadipate. L-2-Aminoadipate + 2-Oxoglutarate <=> 2-Oxoadipate + L-Glutamate (R01939, EC 2.6.1.39). Catalysed by kynurenine/2-aminoadipate aminotransferase: Aadat (110299840).
2-Oxoadipate <=> Glutaryl-CoA. 2-Oxoadipate + CoA + NAD+ <=> Glutaryl-CoA + CO2 + NADH + H+ (R01933, EC 1.2.1.-). Catalysed by dihydrolipoyl dehydrogenase: Dld; 2-oxoglutarate dehydrogenase E2 component (dihydrolipoamide succinyltransferase): Dlst; 2-oxoadipate dehydrogenase E1 component: Dhtkd1 (110283664).

This pathway is Biosynthesis of secondary metabolites - Mus caroli (Ryukyu mouse).
KEGG pathway mcal01110
